One subsystem of W296_S350.asm1 (Gibbons-Lab/2023_cdiff_venturelli), a genome-scale metabolic model of an organism or community that the file does not name: 16 reactions and 17 genes.
The model file names no subsystems; reactions are grouped by the subsystem or pathway that their identifiers have in BiGG, VMH, KEGG or MetaCyc, so a group may be only a fragment of its pathway.

- O Acetyl L homoserine + Hydrogen sulfide => Acetate + H+ + L-Homocysteine in the cytosol. O acetylhomoserine  thiol  lyase (EC 2.5.1.49), encoded by W296_S350_k141_50_5.
- O Acetyl L homoserine + L-Cysteine <=> Acetate + L-Cystathionine + H+ in the cytosol. Metb1 (rev) (EC 2.5.1.48), no gene assigned.
- L-Cystathionine + H2O => L-Homocysteine + Ammonium + Pyruvate in the cytosol. Cystathionine b-lyase (EC 4.4.1.8), encoded by W296_S350_k141_136_55 or W296_S350_k141_1_174 or W296_S350_k141_43_68 or W296_S350_k141_46_147.
- S-Adenosyl-L-homocysteine + H2O <=> Adenosine + L-Homocysteine in the cytosol. Adenosylhomocysteinase (EC 3.3.1.1), encoded by W296_S350_k141_46_58.
- L-Homocysteine + L-Serine => L-Cystathionine + H2O in the cytosol. Cystathionine beta synthase (EC 4.2.1.22), encoded by W296_S350_k141_67_64.
- S-Adenosyl-L-methionine + L-Homocysteine => S-Adenosyl-L-homocysteine + H+ + L-Methionine in the cytosol. Homocysteine S-methyltransferase (EC 2.1.1.10), encoded by W296_S350_k141_114_99 or W296_S350_k141_46_109.
- S-Adenosyl-L-homocysteine + H2O => Adenine + S-Ribosyl-L-homocysteine in the cytosol. S-adenosylhomocysteine nucleosidase (EC 3.2.2.9), encoded by W296_S350_k141_46_58.
- S-Ribosyl-L-homocysteine => 4,5-dihydroxy-2,3-pentanedione + L-Homocysteine in the cytosol. S-ribosylhomocysteine cleavage enzyme (EC 4.4.1.21), encoded by W296_S350_k141_114_97.
- 4,5-dihydroxy-2,3-pentanedione => H2O + 4-hydroxy-5-methyl-3(2H)-furanone in the cytosol. 4,5-dihydroxy-2,3-pentanedione cyclization (spontaneous), spontaneous (no gene).
- 5-Methyltetrahydrofolate + L-Homocysteine => H+ + L-Methionine + 5,6,7,8-Tetrahydrofolate in the cytosol. Methionine synthase (EC 2.1.1.13), encoded by W296_S350_k141_103_94 or W296_S350_k141_114_99.
- ATP + H2O + L-Methionine => S-Adenosyl-L-methionine + Phosphate + Diphosphate in the cytosol. Methionine adenosyltransferase (EC 2.5.1.6), encoded by W296_S350_k141_130_21.
- S-Adenosyl-L-methionine + Cytosine <=> 5-Methylcytosine + S-Adenosyl-L-homocysteine + H+ in the cytosol. Cytosine 5 methyltransferase (EC 2.1.1.37), encoded by W296_S350_k141_1_51 or W296_S350_k141_32_280.
- H2O + L-Methionine => 2-Oxobutanoate + Methanethiol + Ammonium in the cytosol. Methionine g lyase (EC 4.4.1.11), encoded by W296_S350_k141_51_13.
- O Acetyl L homoserine + Methanethiol => Acetate + H+ + L-Methionine in the cytosol. O acetylhomoserine  thiol  lyase (EC 2.5.1.49), encoded by W296_S350_k141_3_71 and W296_S350_k141_50_5.
- L-Homoserine + Succinyl-CoA => Coenzyme A + O-Succinyl-L-homoserine in the cytosol. Homoserine O-succinyltransferase (EC 2.3.1.46), encoded by W296_S350_k141_50_6.
- L-Cysteine + O-Succinyl-L-homoserine => L-Cystathionine + H+ + Succinate in the cytosol. O-succinylhomoserine lyase (L-cysteine) (EC 2.5.1.48), encoded by W296_S350_k141_50_5.

Genes: W296_S350_k141_46_58, W296_S350_k141_3_71, W296_S350_k141_50_5, W296_S350_k141_136_55, W296_S350_k141_1_174, W296_S350_k141_43_68, W296_S350_k141_46_147, W296_S350_k141_67_64, W296_S350_k141_1_51, W296_S350_k141_32_280, W296_S350_k141_114_99, W296_S350_k141_46_109, W296_S350_k141_50_6, W296_S350_k141_130_21, W296_S350_k141_51_13, W296_S350_k141_103_94, W296_S350_k141_114_97

Subsystem: Methionine Metabolism